Methane metabolism in Gardnerella vaginalis
Subsystem of 2702.173 (emmamglass/bacterialvaginosis_interactions), a genome-scale metabolic model of Gardnerella vaginalis. It holds 3 reactions and 3 genes.
The model file names no subsystems; reactions are grouped by the subsystem or pathway that their identifiers have in BiGG, VMH, KEGG or MetaCyc, so a group may be only a fragment of its pathway.
Gene identifiers with a prefix, such as gva:HMPREF0424_0114, appear to be sequence matches in KEGG and can belong to other species.

- Glycerone-phosphate + Glyceraldehyde3-phosphate ⇌ D-fructose-1,6-bisphosphate in the cytosol. Fructose-Bisphosphate Aldolase, Putative (EC 4.1.2.13), encoded by gva:HMPREF0424_0114.
- H4MPT + L-Serine ⇌ 5,10-Methylenetetrahydromethanopterin + H2O + Glycine in the cytosol. 5,10-methylenetetrahydromethanopterin:glycine hydroxymethyltransferase (EC 2.1.2.-, 2.1.2.1), encoded by emt:CPZ25_004365.
- CO2 + 3 H+ + Reducedferredoxin ⇌ CO + H2O + Oxidizedferredoxin in the cytosol. carbon-monoxide,water:ferredoxin oxidoreductase (EC 1.2.7.4), encoded by cthm:CFE_0172.